th2_transposed_filled_constrained (YahyaFarooqi/AntiGEM): genome-scale metabolic model of Bacillus subtilis subsp. subtilis str. 168
File th2_transposed_filled_constrained.xml in the GitHub repository YahyaFarooqi/AntiGEM.

The model has 344 reactions, 353 metabolites and 337 genes. Metabolites by compartment: cytosol 334, extracellular space 19.
The model file names no subsystems; reactions are grouped by the subsystem or pathway that their identifiers have in BiGG, VMH, KEGG or MetaCyc, so a group may be only a fragment of its pathway.

Subsystems (reactions, genes):
- Lipids: 28, 21
- Nucleotide Salvage Pathway: 28, 21
- Cofactor and Prosthetic Group Biosynthesis: 24, 24
- Exchange and demand reactions: 18, 0
- Membrane Lipid Metabolism: 17, 10
- Cell Envelope Biosynthesis: 17, 18
- Purine and Pyrimidine Biosynthesis: 16, 15
- Valine, leucine, and isoleucine metabolism: 15, 14
- Tyrosine, Tryptophan, and Phenylalanine Metabolism: 12, 13
- Arginine and proline metabolism: 11, 16
- Transport, extracellular: 10, 7
- Amino acids and related molecules: 9, 10
- Threonine and Lysine Metabolism: 9, 11
- Cell wall: 9, 13
- Folate Metabolism: 8, 10
- Citric Acid Cycle: 8, 14
- Transport: 8, 13
- Methionine Metabolism: 7, 6
- Fatty acid synthesis: 7, 9
- Glycolysis / Gluconeogenesis: 6, 7
- Histidine metabolism: 6, 6
- Pentose phosphate pathway: 6, 4
- Fatty Acid Degradation: 5, 9
- Alternate Carbon Metabolism: 5, 4
- Alanine and Aspartate Metabolism: 4, 6
- Glycine and Serine Metabolism: 4, 4
- Nucleotides and nucleic acids: 4, 6
- Membrane bioenergetics: 3, 10
- Valine, leucine and isoleucine degradation: 3, 4
- Coenzymes and prosthetic groups: 2, 2
- Biomass and maintenance functions: 2, 0
- Oxidative Phosphorylation: 2, 12
- Nucleotide Metabolism: 2, 2
- Purine metabolism: 2, 2
- Terpenoid backbone biosynthesis: 2, 0
- Teichoic acid biosynthesis: 2, 3
- Glutamate metabolism: 2, 3
- Glyoxylate and dicarboxylate metabolism: 2, 4
- Anaplerotic Reactions: 2, 2
- Ubiquinone and other terpenoid-quinone biosynthesis: 1, 1
- Carbohydrate Metabolism: 1, 1
- Sulfur metabolism: 1, 1
- Alternate Carbon, Butanediol Metabolism: 1, 7
- Purine metabolism (De novo): 1, 2
- Glycerolipid metabolism: 1, 2
- ROS Detoxification: 1, 3
- Cholesterol metabolism: 1, 0
- Folate biosynthesis: 1, 1
- Butanoate metabolism: 1, 0
- Glycerophospholipid metabolism: 1, 1
- Pyrimidine metabolism: 1, 1
- Pyruvate metabolism: 1, 1
- Nucleotides: 1, 1
- Carbohydrates and related molecules: 1, 3
- Phosphate and sulfur: 1, 2
- Aminosugars metabolism: 1, 2

Biomass reaction B subtilis biomass  demand: 0.000367 10-Formyltetrahydrofolate + 0.266902 L-Alanine + 0.00467 AMP + 0.193021 L-Arginine + 0.147987 L-Asparagine + 0.148014 L-Aspartate + 105.053 ATP + 0.003205 Calcium + 5e-06 Cardiolipin B subtilis + 0.000251 CDP + 0.001042 CMP + 0.038902 CTP + 0.05699 L-Cysteine + 0.00011 Diglucosyl 1 2 diacylglycerol + 0.022982 DATP + 0.01738 DCTP + 0.017398 DGTP + 0.022899 DTTP + 0.00345 Iron (Fe3+) + 0.00018 GDP + 0.260335 L-Glutamine + 0.260378 L-Glutamate + 0.408288 Glycine + 0.000503 GMP + 0.003624 Glycerol teichoic acid n45 unlinked unsubstituted + 0.002347 Glycerol teichoic acid n45 unlinked D ala substituted + 0.001819 Glycerol teichoic acid n45 unlinked glucose substituted + 0.062667 GTP + 105 H2O + 0.081739 L-Histidine + 0.269905 L-Isoleucine + 0.706312 Potassium + 0.346445 L-Leucine + 7e-06 Lipoteichoic acid n24 linked glucose substituted + 6e-06 Lipoteichoic acid n24 linked N acetyl D glucosamine + 1.8e-05 Lipoteichoic acid n24 linked D alanine substituted + 1.5e-05 Lipoteichoic acid n24 linked unsubstituted + 0.323093 L-Lysine + 2.2e-05 Lysylphophatidylglycerol + 8.6e-05 Monoglucosyl 1 2 diacylglycerol + 0.113326 L-Methionine + 0.101714 Magnesium + 0.000266 Menaquinol 7 + 0.016164 Nicotinamide adenine dinucleotide + 0.000934 Nicotinamide adenine dinucleotide phosphate + 0.000216 Nicotinamide adenine dinucleotide phosphate - reduced + 0.101817 Peptidoglycan subunit of Bacillus subtilis + 0.000176 Phosphatidylglycerol B subtils + 0.175939 L-Phenylalanine + 0.000918 Diphosphate + 0.160642 L-Proline + 0.00056 Phosphatidylethanolamine B subtilis + 0.216213 L-Serine + 6.6e-05 Triglucosyl 1 2 diacylglycerol + 0.003112 Minor teichoic acid acetylgalactosamine glucose phosphate n30 + 0.186317 L-Threonine + 0.054336 L-Tryptophan + 0.110824 L-Tyrosine + 0.041501 UTP + 0.306734 L-Valine => 104.997 ADP + 105 H+ + 104.986 Phosphate